One subsystem of AGORA 1.03 Clostridium sp. L2-50, a genome-scale metabolic model of Clostridium sp. L2-50: 8 reactions and 6 genes.

- LL-2,6-Diaminoheptanedioate + 2-Oxoglutarate <=> L-glutamate(1-) + H2O + H+ + 2,3,4,5-Tetrahydrodipicolinate in the cytosol. L,L-diaminopimelate aminotransferase, encoded by 411489.7.peg.1063.
- 6-amino-2-oxohexanoic acid <=> 1-piperideine-2-carboxylate + H2O in the cytosol. 6-Amino-2-oxohexanoate cyclation, no gene assigned.
- LL-2,6-Diaminoheptanedioate <=> meso-2,6-Diaminoheptanedioate in the cytosol. diaminopimelate epimerase (EC 5.1.1.7), encoded by 411489.7.peg.1062.
- meso-2,6-Diaminoheptanedioate + H+ => CO2 + L-lysinium(1+) in the cytosol. diaminopimelate decarboxylase (EC 4.1.1.20), encoded by 411489.7.peg.1435.
- H+ + L-lysinium(1+) => 1,5-Diaminopentane + CO2 in the cytosol. lysine decarboxylase (EC 4.1.1.18), encoded by 411489.7.peg.1444.
- L-Aspartate 4-semialdehyde + pyruvate => 2,3-Dihydrodipicolinate + 2 H2O + H+ in the cytosol. dihydrodipicolinate synthase, encoded by 411489.7.peg.1174.
- 2,3-Dihydrodipicolinate + H+ + NADPH => NADP+ + 2,3,4,5-Tetrahydrodipicolinate in the cytosol. dihydrodipicolinate reductase (NADPH) (EC 1.3.1.26), encoded by 411489.7.peg.1175.
- L-2-Amino-6-oxopimelate => H2O + H+ + 2,3,4,5-Tetrahydrodipicolinate in the cytosol. L-2-Amino-6-oxopimelate conversion to 2,3,4,5-Tetrahydrodipicolinate (spontaneous), no gene assigned.

Genes: 411489.7.peg.1063, 411489.7.peg.1435, 411489.7.peg.1062, 411489.7.peg.1175, 411489.7.peg.1174, 411489.7.peg.1444

Subsystem: Lysine metabolism